Model Exported from COBRA Toolbox (emilpaulitz/PCM): MetaCyc:UDP-alpha-D-glucose biosynthesis
Organism: an organism or community that the file does not name
6 reactions and 2 genes.

1. Phosphoglucomutase (PGM_h), EC 5.4.2.2
   beta-D-glucose 6-phosphate + 0.0395638 prot_G01283 -> Glucose 1-phosphate  (chloroplast)
   Genes: ATYo_0_5G50690

2. Phosphoglucomutase (reversible) (PGM_h_REV), EC 5.4.2.2
   Glucose 1-phosphate + 0.11664 prot_G01283 -> beta-D-glucose 6-phosphate  (chloroplast)
   Genes: ATYo_0_5G50690

3. alpha-D-glucose 1,6-phosphomutase (R08639), EC 5.4.2.2
   2 H+, proton + Glucose 1-phosphate + 0.11664 prot_G01283 -> D-Glucose 6-phosphate  (chloroplast)
   Genes: ATYo_0_5G50690

4. alpha-D-glucose 1,6-phosphomutase (reversible) (R08639_REV), EC 5.4.2.2
   D-Glucose 6-phosphate + 0.0395638 prot_G01283 -> 2 H+, proton + Glucose 1-phosphate  (chloroplast)
   Genes: ATYo_0_5G50690

5. UDPG pyrophosphorylase (UGPase_h), EC 2.7.7.9
   Uridine triphosphate + H+, proton + Glucose 1-phosphate + 0.0365105 prot_G00932 -> Diphosphate, Pyrophosphate + UDP-Glucose  (chloroplast)
   Genes: ATYo_0_3G51020

6. UDPG pyrophosphorylase (reversible) (UGPase_h_REV), EC 2.7.7.9
   Diphosphate, Pyrophosphate + UDP-Glucose + 0.0365105 prot_G00932 -> Uridine triphosphate + H+, proton + Glucose 1-phosphate  (chloroplast)
   Genes: ATYo_0_3G51020

Genes: ATYo_0_5G50690, ATYo_0_3G51020